MetaCyc:L-serine biosynthesis I in Arabidopsis thaliana
Subsystem of Model Exported from COBRA Toolbox (emilpaulitz/PCM), a genome-scale metabolic model of Arabidopsis thaliana. It holds 3 reactions and 6 genes.

reaction | equation | compartment | EC | gene rule | PMID
R00582: O-phospho-L-serine phosphohydrolase | H2O, water + O-Phosphoserine => Orthophosphate + Serine | chloroplast | 3.1.3.3 | LOC101264434 | -
R01513: 3-Phospho-D-glycerate:NAD+ 2-oxidoreductase | NAD+ + 3-Phosphoglycerate <=> NADH + H+, proton + 3-Phosphohydroxypyruvate | chloroplast | 1.1.1.95 | LOC101246616 or LOC101254848 or lcl_NC_015440.3_prot_XP_004236276.1_2329 or lcl_NC_015447.3_prot_XP_004248761.1_1099 | -
R04173: 3-Phosphoserine:2-oxoglutarate aminotransferase | alpha-Ketoglutarate, 2-Oxoglutarate + O-Phosphoserine <=> Glutamate + 3-Phosphohydroxypyruvate | chloroplast | 2.6.1.52 | LOC101254553 | -

Genes: LOC101264434, LOC101246616, LOC101254848, lcl_NC_015440.3_prot_XP_004236276.1_2329, lcl_NC_015447.3_prot_XP_004248761.1_1099, LOC101254553